Methylglyoxal Degradation II (SMP0531059)

Organism: Pseudomonas stutzeri A1501
Category: Metabolite Pathway / Metabolic
Propagated by homology from SMP0002096

Summary:
The most common pathway for methylglyoxal detoxification is the glyoxalase system, which is composed of two enzymes that together convert methylglyoxal to (R)-lactate in the presence of glutathione. However, in E. coli, a single enzyme, glyoxalase III, catalyzes this conversion in a single step without involvement of glutathione. Activity of glyoxalase III increases at the transition to stationary phase and expression is dependent on RpoS, suggesting that this pathway may be important during stationary phase. (EcoCyc)